W292_S349.asm1 (Gibbons-Lab/2023_cdiff_venturelli): Butanoate metabolism
Organism: an organism or community that the file does not name
18 reactions and 23 genes.
The model file names no subsystems; reactions are grouped by the subsystem or pathway that their identifiers have in BiGG, VMH, KEGG or MetaCyc, so a group may be only a fragment of its pathway.

1. AAAN
   Acetaldehyde + Acetyl-CoA + H+ + NADH ⇌ S-acetoin + CoA + NAD+  (cytosol)
   Genes: W292_S349_k141_66_21 and W292_S349_k141_66_22 and W292_S349_k141_66_23 and W292_S349_k141_66_24

2. 3-HYDROXYBUTYRATE-DEHYDROGENASE-RXN, EC 1.1.1.30
   (R)-3-Hydroxybutanoate + NAD+ ⇌ Acetoacetate + H+ + NADH  (cytosol)
   Genes: W292_S349_k141_67_42

3. Butyrate kinase, EC 2.7.2.7
   ATP + Butyrate (n-C4:0) ⇌ ADP + Butanoyl phosphate  (cytosol)
   Genes: W292_S349_k141_14_4 or W292_S349_k141_67_300 or W292_S349_k141_67_349

4. Phosphate butyryltransferase, EC 2.3.1.19
   Butanoyl-CoA + Phosphate ⇌ Butanoyl phosphate + CoA  (cytosol)
   Genes: W292_S349_k141_14_3 or W292_S349_k141_67_301 or W292_S349_k141_8_157

5. 3-Hydroxybutanoyl-CoA:NADP+ oxidoreductase, EC 1.1.1.157, 1.1.1.35
   Acetoacetyl-CoA + H+ + NADPH ⇌ (S)-3-Hydroxybutanoyl-CoA + NADP+  (cytosol)
   Genes: W292_S349_k141_95_619

6. HCO3 equilibration reaction, EC 4.2.1.1
   CO2 + H2O ⇌ H+ + Bicarbonate  (cytosol)
   Genes: W292_S349_k141_99_142 (can also be spontaneous)

7. SSAH
   2 H+ + NADH + Succinic semialdehyde ⇌ 4-hydroxybutyrate + NAD+  (cytosol)
   Genes: W292_S349_k141_67_390

8. A4HBCT
   Acetyl-CoA + 4-hydroxybutyrate → 4-Hydroxybutanoyl-CoA + Acetate + H+  (cytosol)
   Genes: W292_S349_k141_67_389

9. 4-hydroxybutanoyl-CoA dehydratase
   4-Hydroxybutanoyl-CoA → H2O + Vinylacetyl-CoA  (cytosol)
   Genes: W292_S349_k141_67_387

10. VACOAI_2
   4 H+ + Vinylacetyl-CoA ⇌ Crotonyl-CoA  (cytosol)
   Genes: W292_S349_k141_67_387

11. T2ECR
   Crotonoyl-CoA + H+ + NADPH → Butanoyl-CoA + NADP+  (cytosol)
   Genes: W292_S349_k141_63_52 or W292_S349_k141_95_623

12. BNOCA
   Butanoyl-CoA + H+ + NADPH → Butanal + CoA + NADP+  (cytosol)
   Genes: W292_S349_k141_63_20 or W292_S349_k141_95_54

13. Butanol synthase, EC 1.1.1.-
   Butanal + H+ + NADH ⇌ 1-Butanol + NAD+  (cytosol)
   Genes: W292_S349_k141_60_109 or W292_S349_k141_63_20 or W292_S349_k141_95_54

14. Butanol synthase (NADPH), EC 1.1.1.-, 1.1.1.1, 1.1.1.188, 1.1.1.2, 1.1.1.21
   Butanal + H+ + NADPH → 1-Butanol + NADP+  (cytosol)
   Genes: W292_S349_k141_63_20 or W292_S349_k141_95_86

15. Butyryl-coA reductase (NADH), EC 1.2.1.10, 1.2.1.57, 1.2.1.87
   Butanoyl-CoA + H+ + NADH → Butanal + CoA + NAD+  (cytosol)
   Genes: W292_S349_k141_63_20 or W292_S349_k141_95_54

16. Acetoin dehydrogenase, EC 1.1.1.303
   R Acetoin + NAD+ → Diacetyl + H+ + NADH  (cytosol)

17. ACTD_1
   Diacetyl + NADH + H+ → R Acetoin + NAD+  (cytosol)
   Genes: W292_S349_k141_95_517

18. SAOR
   Diacetyl + NADH + H+ → S-acetoin + NAD+  (cytosol)
   Genes: W292_S349_k141_95_517